One subsystem of output_orthofinder_from_ec042 (PaulineGHG/aucomana), a genome-scale metabolic model of an organism or community that the file does not name: 7 reactions and 7 genes.

1. methionine synthase (5-methyltetrahydrofolate-homocysteine methyltransferase)
   L-homocysteine + a 5-methyltetrahydrofolate -> L-methionine + a tetrahydrofolate  (cytosol)
   Genes: SF4085

2. glycine cleavage system H protein
   glycine + a tetrahydrofolate + NAD+ <-> a 5,10-methylenetetrahydrofolate + ammonium + CO2 + NADH  (cytosol)
   Genes: (SF2890) or (SF2891)

3. serine hydroxymethyltransferase
   L-serine + a tetrahydrofolate <-> a 5,10-methylenetetrahydrofolate + glycine + H2O  (cytosol)
   Genes: SF2598

4. bifunctional protein FolD [includes: methylenetetrahydrofolat dehydrogenase; methenyltetrahydrofolate cyclohydrolase]
   a 5,10-methylenetetrahydrofolate + NADP+ <-> a 5,10-methenyltetrahydrofolate + NADPH  (cytosol)
   Genes: SF0460

5. bifunctional protein FolD [includes: methylenetetrahydrofolat dehydrogenase; methenyltetrahydrofolate cyclohydrolase]
   a 5,10-methenyltetrahydrofolate + H2O <-> an N10-formyltetrahydrofolate + H+  (cytosol)
   Genes: SF0460

6. thymidylate synthase
   a 5,10-methylenetetrahydrofolate + dUMP -> dTMP + a 7,8-dihydrofolate  (cytosol)
   Genes: SF2837

7. dihydrofolate reductase
   a 7,8-dihydrofolate + NADPH + H+ -> a tetrahydrofolate + NADP+  (cytosol)
   Genes: SF0045

Subsystem: N10-formyl-tetrahydrofolate biosynthesis